Murein Biosynthesis in an organism or community that the file does not name
Subsystem of SRR9206014.asm1 (Gibbons-Lab/2021_microbiome_course_data), a genome-scale metabolic model of an organism or community that the file does not name. It holds 12 reactions and 10 genes.
The model file names no subsystems; reactions are grouped by the subsystem or pathway that their identifiers have in BiGG, VMH, KEGG or MetaCyc, so a group may be only a fragment of its pathway.

- N-Acetyl-D-mannosamine + H2O + Phosphoenolpyruvate <-> N-Acetylneuraminate + Phosphate in the cytosol. N-Acetylneuraminate pyruvate-lyase (EC 2.5.1.56), encoded by k141_17_91.
- H2O + Two linked disacharide pentapeptide and tripeptide murein units (uncrosslinked, middle of chain) -> D-Alanine + Two linked disacharide tetrapeptide and tripeptide murein units (uncrosslinked, middle of chain) in the periplasm. Murein D,D-carboxypeptidase (murein5p3p) (periplasm) (EC 3.4.16.4), encoded by k141_23_251 or k141_50_77.
- 2 Undecaprenyl-diphospho-N-acetylmuramoyl-(N-acetylglucosamine)-L-ala-D-glu-meso-2,6-diaminopimeloyl-D-ala-D-ala [cytosol] -> 2 H+ [cytosol] + Two linked disacharide pentapeptide murein units (uncrosslinked, middle of chain) [periplasm] + 2 Undecaprenyl diphosphate [cytosol]. Murein polymerizing transglycosylase, encoded by k141_16_156 or k141_23_377 or k141_42_438 or k141_52_223 or (k141_16_156 and k141_23_377) or (k141_23_377 and k141_52_223).
- Two linked disacharide pentapeptide murein units (uncrosslinked, middle of chain) -> D-Alanine + Two disacharide linked murein units, pentapeptide crosslinked tetrapeptide (A2pm->D-ala) (middle of chain) in the periplasm. Murein crosslinking transpeptidase 1A:(A2pm->D-ala) (periplasm), encoded by k141_14_7 or k141_16_156 or k141_23_373 or k141_42_438 or (k141_14_7 and k141_16_156).
- H2O + Two disacharide linked murein units, pentapeptide crosslinked tetrapeptide (A2pm->D-ala) (middle of chain) -> D-Alanine + Two disacharide linked murein units, tetrapeptide corsslinked tetrapeptide (A2pm->D-ala) (middle of chain) in the periplasm. Murein D,D-carboxypeptidase (murein5px4p) (periplasm) (EC 3.4.16.4), encoded by k141_23_251 or k141_50_77.
- Two linked disacharide pentapeptide murein units (uncrosslinked, middle of chain) -> D-Alanyl-D-alanine + Two disacharide linked murein units, pentapeptide corsslinked tripeptide (A2pm->A2pm) (middle of chain) in the periplasm. Murein crosslinking transpeptidase 1B:(A2pm->A2pm) (periplasm), encoded by k141_16_156 or k141_42_438.
- H2O + Two disacharide linked murein units, pentapeptide corsslinked tripeptide (A2pm->A2pm) (middle of chain) -> D-Alanyl-D-alanine + Two disacharide linked murein units, tripeptide crosslinked tripeptide (A2pm->A2pm) (middle of chain) in the periplasm. Murein L,D-carboxypeptidase (murein5px3p) (periplasm) (EC 3.4.17.13), no gene assigned.
- H2O + Two linked disacharide pentapeptide murein units (uncrosslinked, middle of chain) -> D-Alanine + Two linked disacharide pentapeptide and tetrapeptide murein units (uncrosslinked, middle of chain) in the periplasm. Murein D,D-carboxypeptidase (murein5p5p) (periplasm) (EC 3.4.16.4), encoded by k141_23_251 or k141_50_77.
- H2O + Two linked disacharide pentapeptide and tetrapeptide murein units (uncrosslinked, middle of chain) -> D-Alanine + Two linked disacharide tetrapeptide murein units (uncrosslinked, middle of chain) in the periplasm. Murein D,D-carboxypeptidase (murein5p4p) (periplasm) (EC 3.4.16.4), encoded by k141_23_251 or k141_50_77.
- Two linked disacharide pentapeptide murein units (uncrosslinked, middle of chain) [periplasm] + Undecaprenyl-diphospho-N-acetylmuramoyl-(N-acetylglucosamine)-L-ala-D-glu-meso-2,6-diaminopimeloyl-D-ala-D-ala [cytosol] -> H+ [cytosol] + Three linked disacharide pentapeptide murein units (uncrosslinked, middle of chain) [periplasm] + Undecaprenyl diphosphate [cytosol]. Murein polymerizing transglycosylase 2 (three linked units), encoded by k141_16_156 or k141_23_148 or k141_23_377 or k141_42_438 or k141_52_223 or (k141_16_156 and k141_23_377) or (k141_23_377 and k141_52_223).
- Three linked disacharide pentapeptide murein units (uncrosslinked, middle of chain) -> 2 D-Alanine + Three disacharide linked murein units (pentapeptide crosslinked tetrapeptide (A2pm->D-ala) tetrapeptide corsslinked tetrapeptide (A2pm->D-ala)) (middle of chain) in the periplasm. Murein crosslinking transpeptidase 1A:(A2pm->D-ala) (periplasm), encoded by k141_14_7 or k141_16_156 or k141_23_373 or k141_42_438 or (k141_14_7 and k141_16_156).
- H2O + Three disacharide linked murein units (pentapeptide crosslinked tetrapeptide (A2pm->D-ala) tetrapeptide corsslinked tetrapeptide (A2pm->D-ala)) (middle of chain) -> D-Alanine + Three disacharide linked murein units (tetrapeptide crosslinked tetrapeptide (A2pm->D-ala) & tetrapeptide corsslinked tetrapeptide (A2pm->D-ala)) (middle of chain) in the periplasm. Murein D,D-carboxypeptidase (murein5px4px4p) (periplasm) (EC 3.4.16.4), encoded by k141_23_251 or k141_50_77.